AGORA2 Streptococcus agalactiae str Gottschalk 992B: Starch and sucrose metabolism
Organism: Streptococcus agalactiae str Gottschalk 992B
19 reactions and 12 genes.

reaction | equation | compartment | EC | gene rule | PMID
beta-fructofuranosidase | Water + Sucrose 6-phosphate => D-Fructose + D-Glucose 6-phosphate | cytosol | 3.2.1.26 | - | -
glycogen synthase (ADPGlc) | ADP alpha-D-glucoside(2-) => ADP + Glycogen + proton | cytosol | 2.4.1.21 | SAG0214_RS113115 | -
glycogen phosphorylase | Glycogen + hydrogenphosphate => D-Glucose 1-phosphate | cytosol | - | glgP or SAG0214_RS115495 | -
3 phospho D glyceroyl phosphate alpha D glucose 1 phosphate 6 phosphotransferase | 3-Phospho-D-glyceroyl phosphate + D-Glucose 1-phosphate => 3-Phospho-D-glycerate + Alpha-D-Glucose 1,6-bisphosphate | cytosol | - | SAG0214_RS113385 | -
D Glucose 1 phosphate D glucose 1 phosphate 6 phosphotransferase irreversible | 2 D-Glucose 1-phosphate + proton => Alpha-D-Glucose 1,6-bisphosphate + D-glucose | cytosol | - | WP_001062634.1 | -
Sucrose:sucrose 1F-beta-D-fructosyltransferase | 2 Sucrose <=> 1F-beta-D-Fructosylsucrose + D-glucose | cytosol | - | SAG0214_RS113735 or WP_000276184.1 | -
Maltodextrin phosphorylase (maltopentaose) | maltopentaose + hydrogenphosphate <=> D-Glucose 1-phosphate + Maltotetraose | cytosol | 2.4.1.1 | SAG0214_RS115495 or glgP | -
Maltodextrin phosphorylase (maltohexaose) | Maltohexaose + hydrogenphosphate <=> D-Glucose 1-phosphate + maltopentaose | cytosol | 2.4.1.1 | glgP or SAG0214_RS115495 | -
Maltodextrin phosphorylase (maltoheptaose) | maltoheptaose + hydrogenphosphate <=> D-Glucose 1-phosphate + Maltohexaose | cytosol | 2.4.1.1 | SAG0214_RS115495 or glgP | -
Amylomaltase (maltohexaose) | Maltose + Maltohexaose => D-glucose + maltoheptaose | cytosol | 2.4.1.25 | SAG0214_RS115490 | -
Amylomaltase (maltopentaose) | Maltose + maltopentaose => D-glucose + Maltohexaose | cytosol | 2.4.1.25 | SAG0214_RS115490 | -
Amylomaltase (maltotetraose) | Maltose + Maltotetraose => D-glucose + maltopentaose | cytosol | 2.4.1.25 | SAG0214_RS115490 | -
maltose-6-phosphate hydrolase | Water + Maltose 6-phosphate => D-Glucose 6-phosphate + D-glucose | cytosol | 3.2.1.122 | - | -
Maltodextrin Glucosidase (Maltotriose) | Water + maltotriose => D-glucose + Maltose | cytosol | 3.2.1.20 | - | -
Amylomaltase (maltotriose) | Maltose + maltotriose => D-glucose + Maltotetraose | cytosol | 2.4.1.25 | SAG0214_RS115490 | -
maltose O-acetyltransferase | Acetyl-CoA + Maltose <=> Acetyl-maltose + Coenzyme A | cytosol | 2.3.1.79 | SAG0214_RS111215 | -
pullulane hydrolysis by alpha-1,6 pullulanase and alpha-amylase | 399 Water + pullulan (n=1200 repeat units, alpha-1,4 and alph-1,6 bounds) => 400 maltotriose | extracellular space | 3.2.1.41 | - | -
trehalose-6-phosphate hydrolase | Water + alpha,alpha-Trehalose 6-phosphate => D-Glucose 6-phosphate + D-glucose | cytosol | 3.2.1.93 | SAG0214_RS114365 | -
Alpha, Alpha-Trehalase | Water + Trehalose => 2 D-glucose | cytosol | 3.2.1.28 | SAG0214_RS112345 or WP_000966723.1 | -